AGORA2 Enterococcus faecium EnGen0377: Arginine and proline metabolism
Organism: Enterococcus faecium EnGen0377
19 reactions and 23 genes.

- 5-Deoxyadenosine + H2O → 5-deoxyribose + Adenine in the cytosol. 5-deoxyadenosine nuclosidase, no gene assigned.
- 4-Aminobutanoate + L-arginine ⇌ 4-Guanidinobutanoate + Ornithine in the cytosol. L-Arginine:glycine amidinotransferase, encoded by I577_RS13030 or E6A31_RS07135 [WP_002311093.1].
- Ornithine → Ammonium + L-proline in the cytosol. ornithine cyclodeaminase (EC 4.3.1.12), encoded by 1138939.4.2302.peg.
- NADP+ + L-proline ⇌ 1-Pyrroline-5-carboxylate + 2 H+ + NADPH in the cytosol. L-ProlineNADP+ 5-oxidoreductase (EC 1.5.1.2), encoded by WP_002296027.1 or I577_RS09410.
- NAD+ + L-proline → 1-Pyrroline-5-carboxylate + 2 H+ + NADH in the cytosol. L-ProlineNAD+ 5-Oxidoreductase (EC 1.5.1.2, 1.5.99.8), encoded by I577_RS09410 or WP_002296027.1.
- N(2)-acetyl-L-ornithine + L-glutamate ⇌ N-acetyl-L-glutamate(2-) + Ornithine in the cytosol. ornithine transacetylase (EC 2.3.1.35), encoded by 1138939.4.2284_17.peg.
- L-arginine + H2O → L-citrulline + Ammonium in the cytosol. Arginine deiminase (EC 3.5.3.6), encoded by (I577_RS13810 or arcA [WP_002288439.1]) or (I577_RS13810 or arcA [WP_002288439.1]).
- ATP + CO2 + Ammonium ⇌ ADP + Carbamoyl phosphate + 2 H+ in the cytosol. Carbamate kinase (EC 2.7.2.2), encoded by I577_RS13800 or arcC [WP_002288434.1].
- N(2)-acetyl-L-ornithine + Carbamoyl phosphate → N-Acetyl-L-citrulline + phosphate in the cytosol. N-acetylornithine carbamoyltransferase (EC 2.1.3.9), encoded by I577_RS11995 or tkt [WP_002295818.1].
- 2-Oxoglutarate + erythro-4-hydroxy-L-glutamate(1-) → 4-hydroxy-2-oxoglutarate(2-) + L-glutamate in the cytosol. L-Erythro-4-Hydroxyglutamate:2-Oxoglutarate Aminotransferase (EC 2.6.1.1), encoded by I577_RS05665 or I577_RS14505 or WP_002304682.1 or I577_RS15255.
- 4-hydroxy-2-oxoglutarate(2-) ⇌ glyoxylate + Pyruvate in the cytosol. 2-dehydro-3-deoxy-phosphogluconate aldolase (EC 4.1.2.14), encoded by (I577_RS06995 and I577_RS06995) or I577_RS06995.
- ATP + L-glutamate → ADP + L-Glutamate 5-phosphate in the cytosol. glutamate 5-kinase (EC 2.7.2.11), encoded by 1138939.4.1085.peg.
- L-Glutamate 5-phosphate + H+ + NADPH ⇌ L-Glutamate 5-semialdehyde + NADP+ + phosphate in the cytosol. Glutamate-5-semialdehyde dehydrogenase, reversible (EC 1.2.1.41), encoded by 1138939.4.1084.peg.
- gamma-glutamyl-gamma-butyraldehyde + H2O + NADP+ ⇌ gamma-glutamyl-gamma aminobutyric acid + 2 H+ + NADPH in the cytosol. gamma-glutamyl-gamma aminobutyric acid dehydrogenase (EC 1.2.1.-), encoded by I577_RS06025 or E6A31_RS02070 [WP_002286873.1].
- gamma-glutamyl-gamma-butyraldehyde + H2O + NAD+ ⇌ gamma-glutamyl-gamma aminobutyric acid + 2 H+ + NADH in the cytosol. Gamma-glutamyl-gamma aminobutyric acid dehydrogenase, NAD (EC 1.2.1.-), encoded by E6A31_RS02070 [WP_002286873.1] or I577_RS06025.
- 5-Methylthioadenosine + H2O → 5-Methylthio-D-ribose + Adenine in the cytosol. methylthioadenosine nucleosidase (EC 3.2.2.16), encoded by I577_RS05725 and I577_RS05725.
- Putrescine + Spermidine ⇌ trimethylenediaminium + Homospermidine in the cytosol. Spermidine:putrescine 4-aminobutyltransferase, encoded by WP_002289438.1.
- 2 Putrescine ⇌ Homospermidine + Ammonium in the cytosol. Putrescine:putrescine 4-aminobutyltransferase (ammonia-forming), encoded by WP_002289438.1.
- 2 H2O + 2 H+ + N2-Succinyl-L-arginine → CO2 + 2 Ammonium + N2-Succinyl-L-ornithine in the cytosol. Succinylarginine dihydrolase (EC 2.6.1.69), encoded by I577_RS13810 or arcA [WP_002288439.1].

Genes: I577_RS11995, tkt, I577_RS13030, E6A31_RS07135, I577_RS13810, arcA, I577_RS13800, arcC, I577_RS06995, I577_RS05665, I577_RS14505, WP_002304682.1, I577_RS15255, 1138939.4.1084.peg, I577_RS06025, E6A31_RS02070, 1138939.4.1085.peg, I577_RS05725, 1138939.4.2302.peg, 1138939.4.2284_17.peg, WP_002296027.1, I577_RS09410, WP_002289438.1